blankName (saracardoso/Metabolic_Models): Arginine and proline metabolism
Organism: Homo sapiens
65 reactions and 53 genes.

1. MAR03809, EC 2.1.3.3
   citrulline + H+ + Pi → carbamoyl-phosphate + ornithine  (mitochondria)
   Genes: OTC
   Evidence: PMID 12788037, 893420
   Rhea 19516, 19513; KEGG R01398; MetaNetX MNXR102137 Closed in the default model.

2. MAR03807, EC 2.6.1.13
   AKG + ornithine ⇌ glutamate + L-glutamate 5-semialdehyde  (mitochondria)
   Genes: OAT
   Evidence: PMID 11465067, 3816496, 6819292
   KEGG R00667; MetaNetX MNXR102220

3. MAR03806, EC 1.5.1.12
   glutamate + 2 H+ + NADH → H2O + L-glutamate 5-semialdehyde + NAD+  (mitochondria)
   Genes: ALDH4A1
   Evidence: PMID 1286669, 2211729
   Rhea 30238, 30235; KEGG R00245; MetaNetX MNXR103352 Closed in the default model.

4. MAR03895, EC 2.7.2.11
   ATP + glutamate → ADP + glutamyl-5-phosphate  (mitochondria)
   Genes: ALDH18A1
   Evidence: PMID 10736367, 8761662
   KEGG R00239; MetaNetX MNXR100277

5. MAR03897, EC 1.2.1.41
   glutamyl-5-phosphate + H+ + NADPH → L-glutamate 5-semialdehyde + NADP+ + Pi  (mitochondria)
   Genes: ALDH18A1
   Evidence: PMID 10736367, 8761662
   KEGG R03313; MetaNetX MNXR99896

6. MAR08416
   acetyl-CoA + glutamate → CoA + H+ + N-acetyl-L-glutamate  (mitochondria)
   Genes: NAGS
   Rhea 24293, 24292; KEGG R00259; MetaNetX MNXR95259 Closed in the default model.

7. MAR03816, EC 3.5.3.1
   arginine + H2O → ornithine + urea  (cytosol)
   Genes: ARG2 or ARG1
   Evidence: PMID 12055339, 3583682, 743206, 9144563
   KEGG R00551; MetaNetX MNXR95945 Closed in the default model.

8. MAR04212, EC 4.1.1.17
   H+ + ornithine → CO2 + putrescine  (cytosol)
   Genes: ODC1
   Evidence: PMID 10623504, 15670771, 6853503, 8608396
   Rhea 22965, 22964; KEGG R00670; MetaNetX MNXR102209

9. MAR04075, EC 2.5.1.16
   putrescine + S-adenosylmethioninamine → 5-methylthioadenosine + H+ + spermidine  (cytosol)
   Genes: SRM
   Evidence: PMID 2730590, 3109311
   Rhea 12722, 12721; KEGG R01920; MetaNetX MNXR95860

10. MAR05384, EC 2.4.2.28
   5-methylthioadenosine + Pi → adenine + methylthioribose-1p  (cytosol)
   Genes: MTAP
   Evidence: PMID 1903946, 415762, 5378381, 7732755
   Rhea 11853, 11852; KEGG R01402; MetaNetX MNXR101745

11. MAR04077, EC 2.5.1.16, 2.5.1.22
   S-adenosylmethioninamine + spermidine → 5-methylthioadenosine + H+ + spermine  (cytosol)
   Genes: SMS or SRM
   Evidence: PMID 2730590, 3109311
   KEGG R02869; MetaNetX MNXR96042

12. MAR06938, EC 2.3.1.57
   CoA + H+ + N1-acetylspermidine ⇌ acetyl-CoA + spermidine  (cytosol)
   Genes: SAT1 or SAT2
   Evidence: PMID 10978316
   MetaNetX MNXR104491

13. MAR06940
   CoA + H+ + N8-acetylspermidine ⇌ acetyl-CoA + spermidine  (cytosol)
   MetaNetX MNXR104492

14. MAR08603, EC 2.3.1.57
   acetyl-CoA + putrescine → CoA + H+ + N-acetylputrescine  (cytosol)
   Genes: SAT1 or SAT2
   Rhea 25182, 25181; KEGG R01154; MetaNetX MNXR103335

15. MAR08604, EC 1.4.3.4
   H2O + N-acetylputrescine + O2 → H+ + H2O2 + N4-acetylaminobutanal + NH3  (cytosol)
   Genes: AOC1 or MAOB or AOC3 or AOC2 or MAOA
   KEGG R04025; MetaNetX MNXR95900

16. MAR08605, EC 1.2.1.3
   H2O + N4-acetylaminobutanal + NAD+ → 4-acetamidobutanoate + 2 H+ + NADH  (cytosol)
   Genes: ALDH3A2 or ALDH2 or ALDH1B1 or ALDH9A1 or ALDH7A1
   KEGG R05050; MetaNetX MNXR101805

17. MAR06965, EC 2.5.1.46
   dehydrospermidine + H+ + NADH ⇌ NAD+ + spermidine  (cytosol)
   Genes: DHPS
   Evidence: PMID 9188485, 9188485, 9188485, 9188485
   Rhea 19908, 19905; KEGG R07477; MetaNetX MNXR103562

18. MAR08606, EC 1.4.3.22
   H2O + O2 + putrescine → 4-aminobutanal + H+ + H2O2 + NH3  (cytosol)
   Genes: AOC1 or AOC2
   KEGG R01151; MetaNetX MNXR103334 Closed in the default model.

19. MAR08425, EC 3.5.1.14
   H2O + N-acetylornithine ⇌ acetate + ornithine  (cytosol)
   Genes: ABHD14A-ACY1 or ACY1
   KEGG R00669; MetaNetX MNXR95377

20. MAR03832, EC 3.5.3.6
   arginine + H2O → citrulline + H+ + NH3  (cytosol)
   KEGG R00552 Closed in the default model.

21. MAR03956, EC 4.2.1.1
   CO2 + H2O → H+ + HCO3-  (mitochondria)
   Genes: CA5B or CA5A
   Rhea 10750, 10748; KEGG R10092; MetaNetX MNXR100482

22. MAR04073, EC 4.1.1.50
   H+ + SAM → CO2 + S-adenosylmethioninamine  (cytosol)
   Genes: AMD1
   Evidence: PMID 1764068
   Rhea 15982, 15981; KEGG R00178; MetaNetX MNXR95455

23. MAR04190, EC 1.14.13.39
   arginine + H+ + NADPH + O2 → H2O + N-(omega)-hydroxyarginine + NADP+  (cytosol)
   Genes: NOS2 or NOS1 or NOS3
   Evidence: PMID 11125020, 7515853
   KEGG R00558; MetaNetX MNXR102006, MNXR106582 Closed in the default model.

24. MAR03993, EC 1.14.13.39
   2 N-(omega)-hydroxyarginine + NADPH + 2 O2 → 2 citrulline + H+ + 2 H2O + NADP+ + 2 NO  (cytosol)
   Genes: NOS2 or NOS1 or NOS3
   KEGG R00111; MetaNetX MNXR102007, MNXR106395 Closed in the default model.

25. MAR04191, EC 4.1.1.19
   arginine + H+ → agmatine + CO2  (mitochondria)
   Genes: AZIN2
   Evidence: PMID 10800966, 14738999
   KEGG R00566; MetaNetX MNXR95940 Closed in the default model.

26. MAR04424, EC 3.5.3.11
   agmatine + H2O → putrescine + urea  (mitochondria)
   Genes: AGMAT
   Evidence: PMID 11804860, 14648699
   Rhea 13930, 13929; KEGG R01157; MetaNetX MNXR95554

27. MAR04422, EC 4.1.1.17
   H+ + ornithine → CO2 + putrescine  (extracellular)
   Genes: ODC1
   Evidence: PMID 10623504, 15670771, 6853503, 8608396
   Rhea 22965, 22964; KEGG R00670; MetaNetX MNXR102209

28. MAR04423, EC 1.4.3.10, 1.4.3.6
   H2O + O2 + putrescine → 4-aminobutanal + H+ + H2O2 + NH3  (extracellular)
   Genes: AOC1 or AOC3 or AOC2
   Evidence: PMID 12072962, 15795708, 17006978, 6403048
   KEGG R01151; MetaNetX MNXR103334 Closed in the default model.

29. MAR04583, EC 2.1.1.2
   creatine + H+ + SAH ⇌ guanidinoacetate + SAM  (cytosol)
   Genes: GAMT
   Evidence: PMID 11165387, 12969151, 13192118, 15465786, 8547310
   KEGG R01883; MetaNetX MNXR107215, MNXR99917

30. MAR06932, EC 1.4.3.6, 1.4.3.21, 1.4.3.22
   H2O + O2 + spermine → H+ + H2O2 + NH3 + spermine monoaldehyde  (extracellular)
   Genes: AOC1 or AOC3 or AOC2
   Evidence: PMID 7040832, 10047787
   MetaNetX MNXR103467 Closed in the default model.

31. MAR06935, EC 1.4.3.6, 1.4.3.21, 1.4.3.22
   H2O + O2 + spermine monoaldehyde → H+ + H2O2 + NH3 + spermine dialdehyde  (extracellular)
   Genes: AOC1 or AOC3 or AOC2
   Evidence: PMID 10047787, 7040832
   MetaNetX MNXR103472 Closed in the default model.

32. MAR06942, EC 1.4.3.6, 1.4.3.21, 1.4.3.22
   H2O + O2 + spermidine → H+ + H2O2 + NH3 + spermidine monoaldehyde 1  (extracellular)
   Genes: AOC1 or AOC3 or AOC2
   Evidence: PMID 10047787, 7040832
   MetaNetX MNXR103473 Closed in the default model.

33. MAR06948, EC 1.4.3.6, 1.4.3.21, 1.4.3.22
   H2O + O2 + spermidine monoaldehyde 1 → H+ + H2O2 + NH3 + spermidine dialdehyde  (extracellular)
   Genes: AOC1 or AOC3 or AOC2
   Evidence: PMID 7040832, 10047787
   MetaNetX MNXR103885 Closed in the default model.

34. MAR06945, EC 1.4.3.6, 1.4.3.21, 1.4.3.22
   H2O + O2 + spermidine → H+ + H2O2 + NH3 + spermidine monoaldehyde 2  (extracellular)
   Genes: AOC1 or AOC3 or AOC2
   Evidence: PMID 7040832, 10047787
   MetaNetX MNXR103468 Closed in the default model.

35. MAR06951, EC 1.4.3.6, 1.4.3.21, 1.4.3.22
   H2O + O2 + spermidine monoaldehyde 2 → H+ + H2O2 + NH3 + spermidine dialdehyde  (extracellular)
   Genes: AOC1 or AOC3 or AOC2
   Evidence: PMID 10047787, 7040832
   MetaNetX MNXR103469 Closed in the default model.

36. MAR06966, EC 2.5.1.46
   1,3-diaminopropane + 1-pyrroline ⇌ dehydrospermidine  (cytosol)
   Genes: DHPS
   Evidence: PMID 9188485, 9188485, 9188485, 9188485
   MetaNetX MNXR103563

37. MAR08426, EC 3.5.3.1
   arginine + H2O → ornithine + urea  (mitochondria)
   Genes: ARG2 or ARG1
   KEGG R00551; MetaNetX MNXR95945 Closed in the default model.

38. MAR08427, EC 2.7.3.2
   ADP + creatine-phosphate + H+ → ATP + creatine  (mitochondria)
   Genes: CKM or CKMT2 or CKB or CKMT1A or CKMT1B
   MetaNetX MNXR96757 Closed in the default model.

39. MAR08431
   creatine-phosphate → creatinine + Pi  (cytosol)
   MetaNetX MNXR96917

40. MAR08432, EC 1.5.8.3
   FAD + sarcosine + THF → 5,10-methylene-THF + FADH2 + glycine  (mitochondria)
   Genes: SARDH
   MetaNetX MNXR104274

41. 2, 3-Diketo-5-Methylthio-1-Phosphopentane Degradation Reaction (MAR00251)
   2,3-diketo-5-methylthiopentyl-1-phosphate + H2O + O2 → 4-methylthio-2-oxobutanoic acid + formate + 2 H+ + Pi  (cytosol)
   Evidence: PMID 2543672
   MetaNetX MNXR97497 Closed in the default model.

42. MAR08607
   4-methylthio-2-oxobutanoic acid + glutamine + 2 H+ → glutamate + methionine  (cytosol)
   MetaNetX MNXR105128 Closed in the default model.

43. L-Arginine, NADPH:Oxygen Oxidoreductase (Nitric-Oxide-Forming) (MAR02023), EC 1.14.13.39
   arginine + 2 NADPH + 2 O2 → citrulline + 2 H2O + 2 NADP+ + NO  (cytosol)
   Genes: NOS2 or NOS1 or NOS3
   Evidence: PMID 11125020, 7515853

44. MAR03819, EC 1.5.1.12
   1-pyrroline-5-carboxylate + H+ + H2O → L-glutamate 5-semialdehyde  (cytosol)
   Genes: ALDH4A1
   KEGG R03314; MetaNetX MNXR99897 Closed in the default model.

45. MAR03820, EC 1.5.1.12
   1-pyrroline-5-carboxylate + H+ + H2O → L-glutamate 5-semialdehyde  (mitochondria)
   Genes: ALDH4A1
   Evidence: PMID 1286669, 2211729, 8621661
   KEGG R03314; MetaNetX MNXR99897 Closed in the default model.

46. MAR03833, EC 1.5.1.2
   1-pyrroline-5-carboxylate + 2 H+ + NADPH → NADP+ + proline  (cytosol)
   Genes: PYCR3 or PYCR2 or PYCR1 or LEFTY1
   Evidence: PMID 12514185, 2722838, 3768405, 6250440
   KEGG R01251; MetaNetX MNXR102302 Closed in the default model.

47. MAR04776, EC 1.14.11.2
   AKG + O2 + proline → CO2 + succinate + trans-4-hydroxy-L-proline  (cytosol)
   Genes: P4HA2 or P4HA1 or P4HA3
   KEGG R01252; MetaNetX MNXR103186 Closed in the default model.

48. MAR04778, EC 1.5.1.2
   NAD+ + trans-4-hydroxy-L-proline → 2 H+ + L-1-pyrroline-3-hydroxy-5-carboxylate + NADH  (cytosol)
   Genes: PYCR3 or PYCR2 or PYCR1 or LEFTY1
   Evidence: PMID 12514185, 3768405, 6250440, 675382
   KEGG R03291; MetaNetX MNXR100698 Closed in the default model.

49. MAR04780, EC 1.5.1.2
   NADP+ + trans-4-hydroxy-L-proline → 2 H+ + L-1-pyrroline-3-hydroxy-5-carboxylate + NADPH  (cytosol)
   Genes: PYCR3 or PYCR2 or PYCR1 or LEFTY1
   Evidence: PMID 12514185, 3768405, 6250440, 675382
   KEGG R03293; MetaNetX MNXR100699 Closed in the default model.

50. MAR08610, EC 1.5.99.8
   FAD + proline → 1-pyrroline-5-carboxylate + FADH2 + H+  (cytosol)
   Genes: PRODH2
   KEGG R10507; MetaNetX MNXR103187 Closed in the default model.

51. MAR03835, EC 1.5.1.2
   1-pyrroline-5-carboxylate + 2 H+ + NADH → NAD+ + proline  (cytosol)
   Genes: PYCR3 or PYCR2 or PYCR1 or LEFTY1
   Evidence: PMID 12376638, 12514185, 16730026, 3768405, 6250440, 9003320
   KEGG R01248; MetaNetX MNXR102303 Closed in the default model.

52. MAR03837, EC 1.5.1.2
   1-pyrroline-5-carboxylate + 2 H+ + NADH → NAD+ + proline  (mitochondria)
   Genes: PYCR3 or PYCR2 or PYCR1 or LEFTY1
   KEGG R01248; MetaNetX MNXR102303 Closed in the default model.

53. MAR04777, EC 1.14.11.2
   AKG + O2 + proline → CO2 + succinate + trans-4-hydroxy-L-proline  (mitochondria)
   Genes: P4HA2 or P4HA1 or P4HA3
   KEGG R01252; MetaNetX MNXR103186 Closed in the default model.

54. MAR04779, EC 1.5.1.2
   NAD+ + trans-4-hydroxy-L-proline → 2 H+ + L-1-pyrroline-3-hydroxy-5-carboxylate + NADH  (mitochondria)
   Genes: PYCR3 or PYCR2 or PYCR1 or LEFTY1
   Evidence: PMID 12514185, 3768405, 6250440, 675382
   KEGG R03291; MetaNetX MNXR100698 Closed in the default model.

55. MAR04784, EC 1.5.1.12
   2 H2O + L-1-pyrroline-3-hydroxy-5-carboxylate + NAD+ → H+ + L-erythro-4-hydroxyglutamate + NADH  (mitochondria)
   Genes: ALDH4A1
   Evidence: PMID 1286669, 15535970, 2211729
   KEGG R04444; MetaNetX MNXR102616 Closed in the default model.

56. MAR04786, EC 2.6.1.1, 2.6.1.23
   AKG + L-erythro-4-hydroxyglutamate → 4-hydroxy-2-oxoglutarate + glutamate  (mitochondria)
   Genes: GOT1 or GOT2
   KEGG R05052; MetaNetX MNXR109292

57. MAR04787, EC 4.1.3.16
   4-hydroxy-2-oxoglutarate → glyoxalate + pyruvate  (mitochondria)
   Genes: HOGA1
   KEGG R00470; MetaNetX MNXR97219

58. MAR08097, EC 1.5.1.12
   2 H+ + L-erythro-4-hydroxyglutamate + NADH → H2O + L-4-hydroxyglutamate semialdehyde + NAD+  (mitochondria)
   Genes: ALDH4A1
   KEGG R05051; MetaNetX MNXR95015 Closed in the default model.

59. MAR08098, EC 2.6.1.21
   L-erythro-4-hydroxyglutamate + OAA → 4-hydroxy-2-oxoglutarate + aspartate  (mitochondria)
   Genes: GOT2
   KEGG R05053; MetaNetX MNXR109293, MNXR97910

60. MAR04785, EC 1.5.1.12
   2 H2O + L-1-pyrroline-3-hydroxy-5-carboxylate + NADP+ → H+ + L-erythro-4-hydroxyglutamate + NADPH  (mitochondria)
   Genes: ALDH4A1
   Evidence: PMID 1286669, 2211729
   KEGG R04445; MetaNetX MNXR105368

61. MAR08096, EC 1.5.1.12
   H+ + H2O + L-1-pyrroline-3-hydroxy-5-carboxylate → L-4-hydroxyglutamate semialdehyde  (mitochondria)
   Genes: ALDH4A1
   KEGG R04443; MetaNetX MNXR102617 Closed in the default model.

62. MAR04781, EC 1.5.1.2
   NADP+ + trans-4-hydroxy-L-proline → 2 H+ + L-1-pyrroline-3-hydroxy-5-carboxylate + NADPH  (mitochondria)
   Genes: PYCR3 or PYCR2 or PYCR1 or LEFTY1
   Evidence: PMID 12514185, 3768405, 6250440, 675382
   KEGG R03293; MetaNetX MNXR100699

63. MAR08611, EC 1.5.99.8
   FAD + proline → 1-pyrroline-5-carboxylate + FADH2 + H+  (mitochondria)
   Genes: PRODH or PRODH2
   KEGG R10507; MetaNetX MNXR103187 Closed in the default model.

64. MAR03838, EC 1.5.99.8
   1-pyrroline-5-carboxylate + H+ + ubiquinol → proline + ubiquinone  (mitochondria)
   Genes: PRODH or PRODH2
   Evidence: PMID 18506409 Closed in the default model.

65. MAR08609, EC 1.5.1.2
   1-pyrroline-5-carboxylate + 2 H+ + NADPH → NADP+ + proline  (mitochondria)
   Genes: PYCR3 or PYCR2 or PYCR1 or LEFTY1
   KEGG R01251; MetaNetX MNXR102302 Closed in the default model.